One subsystem of AGORA 1.03 Catenibacterium mitsuokai DSM 15897, a genome-scale metabolic model of Catenibacterium mitsuokai DSM 15897: 6 reactions and 5 genes.

- Water + mannotriose (beta-1,4) ⇌ D-Galactose + Melibiose in the cytosol. Alpha-galactosidase (EC 3.2.1.22), encoded by 451640.5.peg.1019.
- Water + Stachyose ⇌ D-Galactose + Raffinose in the cytosol. a-galactosidase (stachyose), encoded by 451640.5.peg.1019.
- Water + Raffinose → D-Galactose + Sucrose in the cytosol. Raffinose galactohydrolase (EC 3.2.1, 3.2.1.22), encoded by 451640.5.peg.1019.
- Water + Sucrose → D-Fructose + D-glucose in the cytosol. sucrose hydrolyzing enzyme (EC 2.4.1.10, 2.4.1.4, 2.4.1.9), encoded by 451640.5.peg.996.
- Water + Raffinose → D-Fructose + Melibiose in the cytosol. raffinose hydrolyzing enzyme (EC 3.2.1.26), encoded by 451640.5.peg.1013 or 451640.5.peg.1018 or 451640.5.peg.4.
- Water + Melibiose → D-Galactose + D-glucose in the cytosol. a-galactosidase (melibiose) (EC 3.2.1.22), encoded by 451640.5.peg.1019.

Genes: 451640.5.peg.1019, 451640.5.peg.1013, 451640.5.peg.1018, 451640.5.peg.4, 451640.5.peg.996

Subsystem: Plant polysaccharide degradation